A KEGG organism pathway
Organism: Mesorhizobium ciceri CC1192 (Prokaryotes > Bacteria > Alphaproteobacteria > Mesorhizobium)
Derived from the reference map by orthology, which does not show that the pathway is active here.

Genes
- A4R28_20570: RNA pyrophosphohydrolase [K08311; EC 3.6.1.-]
- A4R28_08795: ribonuclease [K08300; EC 3.1.26.12]
- eno (A4R28_08140): phosphopyruvate hydratase [K01689; EC 4.2.1.11]
- A4R28_28315: polyribonucleotide nucleotidyltransferase [K00962; EC 2.7.7.8]
- A4R28_08250: RNA helicase [K11927; EC 5.6.2.7]
- A4R28_06345: ribonuclease R [K12573; EC 3.1.13.1]
- A4R28_23730: DEAD/DEAH box helicase [K05592; EC 5.6.2.7]
- A4R28_22460: ATP-dependent DNA helicase RecQ [K03654; EC 5.6.2.4]
- A4R28_24050: transcription termination factor Rho [K03628]
- A4R28_10250: MBL fold metallo-hydrolase [K12574; EC 3.1.-.-]
- dnaK (A4R28_24800): molecular chaperone DnaK [K04043]
- groEL (A4R28_03950): molecular chaperone GroEL [K04077; EC 5.6.1.7]
- groEL (A4R28_13140): molecular chaperone GroEL [K04077; EC 5.6.1.7]
- groEL (A4R28_14035): molecular chaperone GroEL [K04077; EC 5.6.1.7]
- groEL (A4R28_20885): molecular chaperone GroEL [K04077; EC 5.6.1.7]
- A4R28_08045: RNA chaperone Hfq [K03666]
- A4R28_03815: RNA degradosome polyphosphate kinase [K00937; EC 2.7.4.1]
- A4R28_28625: polyphosphate kinase 2 [K22468; EC 2.7.4.34]
- A4R28_04605: polyphosphate kinase [K22468; EC 2.7.4.34]
- A4R28_16015: poly(A) polymerase [K00970; EC 2.7.7.19]

Name of this pathway: RNA degradation - Mesorhizobium ciceri CC1192
KEGG pathway mcic03018
Class: Genetic Information Processing > Folding, sorting and degradation

The correct processing, quality control and turnover of cellular RNA molecules are critical to many aspects in the expression of genetic information. In eukaryotes, two major pathways of mRNA decay exist and both pathways are initiated by poly(A) shortening of the mRNA. In the 5' to 3' pathway, this is followed by decapping which then permits the 5' to 3' exonucleolytic degradation of transcripts. In the 3' to 5' pathway, the exosome, a large multisubunit complex, plays a key role. The exosome exists in archaeal cells, too. In bacteria, endoribonuclease E, a key enzyme involved in RNA decay and processing, organizes a protein complex called degradosome. RNase E or R interacts with the phosphate-dependent exoribonuclease polynucleotide phosphorylase, DEAD-box helicases, and additional factors in the RNA-degrading complex.
